Gut microbiome atlas model msp_0923: Aminobenzoate degradation
Organism: Veillonella seminalis (metagenomic species pangenome msp_0923)
4 reactions.
The model file names no subsystems; reactions are grouped by the subsystem or pathway that their identifiers have in BiGG, VMH, KEGG or MetaCyc, so a group may be only a fragment of its pathway.

- NADPH + H+ + Chinone → NADP + Quinol in the cytosol. NADPH:p-benzoquinone oxidoreductase (EC 1.6.5.6, 1.6.5.2), no gene assigned.
- H+ + Sulfite + Maleylacetate → H2O + 4-Sulfolactone in the cytosol. rxn03720 (EC 3.1.1.-), no gene assigned.
- 2 H2O + Cyanobenzene ⇌ NH3 + Benzoate in the cytosol. Nitrile aminohydrolase (EC 3.5.5.1), no gene assigned.
- Acetyl-CoA + 3-Hydroxy-5-oxohexanoate ⇌ Acetate + 3-Hydroxy-5-oxohexanoyl-CoA in the cytosol. 3-hydroxy-5-oxohexanoyl-CoA:acetate CoA-transferase (EC 2.8.3.8), no gene assigned.